One subsystem of AGORA2 Enterococcus faecalis TX0031, a genome-scale metabolic model of Enterococcus faecalis TX0031, version 2.01: 6 reactions and 14 genes.

reaction | equation | compartment | EC | gene rule | PMID
S-Alkyl-L-cysteine S-oxide alkyl-sulfenate-lyase | S-Alkyl-L-cysteine S-oxide ⇌ 2-aminoacrylic acid + Alkyl sulfenate | cytosol | - | HMPREF9502_RS03155 or HMPREF9502_RS12190 | -
thiol-containing-reductant:hydroperoxide oxidoreductase | 2 Aryl thiol + Hydroperoxide ⇌ H2O + alcohol + Oxidized thiol-containing reductant (R-S-S-R) | cytosol | - | WP_002392708.1 or WP_002356396.1 | -
2-mercaptoethanesulfonate,acetoacetate:NADP+ oxidoreductase | Acetoacetate + Coenzyme M + NADP+ ⇌ CO2 + NADPH + 2-(2-Oxopropylthio)ethanesulfonate | cytosol | - | WP_002357780.1 | -
S-Methyl-3-phospho-1-thio-D-glycerate phosphohydrolase | H2O + S-Methyl-3-phospho-1-thio-D-glycerate ⇌ H+ + S-Methyl-1-thio-D-glycerate + phosphate | cytosol | - | HMPREF9502_RS03340 | -
Thioredoxin reductase (EC 1.8.1.9) | H+ + NADPH + Oxidized thioredoxin ⇌ NADP+ + Reduced thioredoxin | cytosol | 1.8.1.9 | HMPREF9502_RS09705 or WP_010717704.1 or HMPREF9502_RS03170 | -
Thiosulfate thiol sulfurtransferase | 2 Reduced glutathione + thiosulfate(2-) ⇌ Oxidized glutathione + Hydrogen sulfide + Sulfite | cytosol | - | HMPREF9502_RS12725 or HMPREF9502_RS16180 or WP_002392780.1 or WP_002356959.1 or WP_002392352.1 | -

Genes: HMPREF9502_RS03155, HMPREF9502_RS12190, WP_002392708.1, WP_002356396.1, WP_002357780.1, HMPREF9502_RS03340, HMPREF9502_RS09705, WP_010717704.1, HMPREF9502_RS03170, HMPREF9502_RS12725, HMPREF9502_RS16180, WP_002392780.1, WP_002356959.1, WP_002392352.1

Subsystem: Sulfur metabolism